One subsystem of Dias2019 - GSM model of S. pneumoniae R6 (bgoli/cbmpy-web-curator), a genome-scale metabolic model of an organism or community that the file does not name: 6 reactions and 3 genes.

- 2 Acetyl-CoA => CoA + Acetoacetyl-CoA in the cytoplasmic. 2Acetyl-CoA=>CoA+Acetoacetyl-CoA (EC 2.3.1.9), no gene assigned.
- H2O + Acetyl-CoA + Acetoacetyl-CoA => (S)-3-Hydroxy-3-methylglutaryl-CoA + CoA in the cytoplasmic. Acetyl-CoA+H2O+Acetoacetyl-CoA=>(S)-3-Hydroxy-3-methylglutaryl-CoA+CoA (EC 2.3.3.10), encoded by mvaS.
- (S)-3-Methyl-2-oxopentanoic acid + L-Glutamate => 2-Oxoglutarate + L-Isoleucine in the cytoplasmic. (S)-3-Methyl-2-oxopentanoicacid+L-Glutamate=>L-Isoleucine+2-Oxoglutarate (EC 2.6.1.42), encoded by ilvE.
- 4-Methyl-2-oxopentanoate + L-Glutamate => 2-Oxoglutarate + L-Leucine in the cytoplasmic. 4-Methyl-2-oxopentanoate+L-Glutamate=>L-Leucine+2-Oxoglutarate (EC 2.6.1.42, 2.6.1.6), encoded by ilvE.
- 3-Methyl-2-oxobutanoic acid + L-Glutamate => L-Valine + 2-Oxoglutarate in the cytoplasmic. 3-Methyl-2-oxobutanoicacid+L-Glutamate=>L-Valine+2-Oxoglutarate (EC 2.6.1.42, 2.6.1.6), encoded by ilvE.
- Enzyme N6-(dihydrolipoyl)lysine + NAD+ <=> NADH + H+ + Enzyme N6-(lipoyl)lysine in the cytoplasmic. EnzymeN6-(dihydrolipoyl)lysine+NAD+<=>EnzymeN6-(lipoyl)lysine+NADH+H+ (EC 1.8.1.4), encoded by acoL.

Subsystem: Valine, leucine and isoleucine degradation